Organism: Caenorhabditis elegans
Category: Metabolic

## Summary
A triglyceride (TG, triacylglycerol, TAG, or triacylglyceride) is an ester derived from glycerol and three fatty acids. Triglycerides are the main constituents of body fat in humans and other animals, as well as vegetable fat (Wikipedia). De novo biosynthesis of triglycerides is also known as the phosphatidic acid pathway. All membrane-localized enzymes are coloured dark green in the image. First, dihydroxyacetone phosphate (or glycerone phosphate) from glycolysis is used by the cytoplasmic enzyme glycerol-3-phosphate dehydrogenase [NAD(+)] to synthesize sn-glycerol 3-phosphate. Second, the mitochondrial outer membrane enzyme glycerol-3-phosphate acyltransferase esterifies an acyl-group to the sn-1 position of sn-glycerol 3-phosphate to form 1-acyl-sn-glycerol 3-phosphate (lysophosphatidic acid or LPA). The next three steps are localized to the endoplasmic reticulum membrane. The enzyme 1-acyl-sn-glycerol-3-phosphate acyltransferase converts LPA into phosphatidic acid (1,2-diacyl-sn-glycerol 3-phosphate) by esterifying an acyl-group to the sn-2 position of the glycerol backbone. Next, phosphatidate phosphatase catalyzes the conversion of phosphatidic acid into diacylglycerol. Last, the enzyme diacylglycerol O-acyltransferase synthesizes triacylglycerol from diacylglycerol and a fatty acyl-CoA.

## Steps
1. NADH + Dihydroxyacetone phosphate + Hydrogen Ion => NAD + Glycerol 3-phosphate; enzyme: Glycerol-3-phosphate dehydrogenase [NAD(+)], cytoplasmic (gpdh-2)
2. Palmitoleyl-CoA + Glycerol 3-phosphate => Coenzyme A + LPA(16:1(9Z)/0:0); enzyme: Probable glycerol-3-phosphate acyltransferase, mitochondrial (acl-6)
3. Transport: LPA(16:1(9Z)/0:0) [Mitochondrial Outer Membrane] => LPA(16:1(9Z)/0:0) [Endoplasmic Reticulum Membrane]
4. LPA(16:1(9Z)/0:0) + Oleoyl-CoA => Coenzyme A + PA(16:1(9Z)/18:1(9Z)); enzyme: Putative 1-acyl-sn-glycerol-3-phosphate acyltransferase acl-1 (acl-1)
5. PA(16:1(9Z)/18:1(9Z)) + Water => DG(16:1(9Z)/18:1(9Z)/0:0) + Phosphate; enzyme: LiPIN (Mammalian lipodystrophy associated) homolog (lpin-1)
6. Dihomo-gamma-Linolenoyl-CoA + DG(16:1(9Z)/18:1(9Z)/0:0) => Coenzyme A + TG(16:1(9Z)/18:1(9Z)/20:3(8Z,11Z,14Z)); enzyme: O-acyltransferase (mboa-2)

## Linked pathways
Glycolysis via Dihydroxyacetone phosphate

## Proteins
Probable glycerol-3-phosphate dehydrogenase 2 (gpdh-2, P34517); O-acyltransferase (mboa-2, Q9NCE1); LiPIN (Mammalian lipodystrophy associated) homolog (lpin-1, Q9XXT5); Putative 1-acyl-sn-glycerol-3-phosphate acyltransferase acl-1 (acl-1, Q93841); Probable glycerol-3-phosphate acyltransferase, mitochondrial (acl-6, Q22949)

## Metabolites
Coenzyme A; DG(16:1(9Z)/18:1(9Z)/0:0); Dihomo-gamma-Linolenoyl-CoA; Dihydroxyacetone phosphate; Glycerol 3-phosphate; Hydrogen Ion; LPA(16:1(9Z)/0:0); NAD; NADH; Oleoyl-CoA; PA(16:1(9Z)/18:1(9Z)); Palmitoleyl-CoA; Phosphate; TG(16:1(9Z)/18:1(9Z)/20:3(8Z,11Z,14Z)); Water

Pathway: De Novo Triacylglycerol Biosynthesis TG(16:1(9Z)/18:1(9Z)/20:3(8Z,11Z,14Z)) (SMP0085890, PW086909)